One subsystem of RA9 (SystemsBioinformatics/pub-data), a genome-scale metabolic model of Pseudomonas putida KT2440: 4 reactions and 5 genes.

reaction | equation | compartment | EC | gene rule | PMID
trans-2-decenoyl-ACP isomerase;trans-2-decenoyl-[acyl-carrier-protein] isomerase;trans-2-decenoyl-[acyl-carrier protein] isomerase;(2E)-dec-2-enoyl-[acp] isomerase | O-(S-2E-decenoylpantetheine-4'-phosphoryl)-L-serine residue ⇌ Cis-delta-3-decenoyl-ACPs | system | 5.3.3.14 | PP_4174 | -
beta-keto-cis-Delta5-dodecenoyl-[acp] synthase;(5Z)-3-oxo-dodec-5-enoyl-[acp] synthase | Cis-delta-3-decenoyl-ACPs + Malonyl-acyl-carrierprotein- + H+ → Acyl carrier protein + CO2 + O-[S-3-oxo-(5Z-dodecenoylpantetheine)-4'-phosphoryl]-L-serine residue | system | 2.3.1.179, 2.3.1.41 | PP_4175 | 11566998
3-oxo-cis-Delta5-dodecenoyl-[acp] reductase | NADPH + H+ + O-[S-3-oxo-(5Z-dodecenoylpantetheine)-4'-phosphoryl]-L-serine residue → NADP+ + O-[S-(3R)-hydroxy-(5Z)-dodecenoylpantetheine-4'-phosphoryl]-L-serine residue | system | 1.1.1.100 | PP_0581 or PP_1914 | -
3-hydroxy cis Delta5-dodecenoyl-[acp] dehydratase | O-[S-(3R)-hydroxy-(5Z)-dodecenoylpantetheine-4'-phosphoryl]-L-serine residue → O-[S-(2E,5Z-dodecadienoylpantetheine)-4'-phosphoryl]-L-serine residue + H2O | system | 4.2.1.59 | PP_1602 | -

Subsystem: (5Z)-dodec-5-enoate biosynthesis II